Organism: Akkermansia muciniphila ATCC BAA-835
Category: Metabolite Pathway / Metabolic
Propagated by homology from SMP0000906

## Summary
The synthesis of amino sugars and nucleotide sugars starts with the phosphorylation of N-Acetylmuramic acid (MurNac) through its transport from the periplasmic space to the cytoplasm. Once in the cytoplasm, MurNac and water undergo a reversible reaction through a N-acetylmuramic acid 6-phosphate etherase, producing a D-lactic acid and N-Acetyl-D-Glucosamine 6-phosphate. This latter compound can also be introduced into the cytoplasm through a phosphorylating PTS permase in the inner membrane that allows for the transport of N-Acetyl-D-glucosamine from the periplasmic space. N-Acetyl-D-Glucosamine 6-phosphate can also be obtained from chitin dependent reactions. Chitin is hydrated through a bifunctional chitinase to produce chitobiose. This in turn gets hydrated by a beta-hexosaminidase to produce N-acetyl-D-glucosamine. The latter undergoes an atp dependent phosphorylation leading to the production of N-Acetyl-D-Glucosamine 6-phosphate. N-Acetyl-D-Glucosamine 6-phosphate is then be deacetylated in order to produce Glucosamine 6-phosphate through a N-acetylglucosamine-6-phosphate deacetylase. This compound can either be isomerized or deaminated into Beta-D-fructofuranose 6-phosphate through a glucosamine-fructose-6-phosphate aminotransferase and a glucosamine-6-phosphate deaminase respectively. Glucosamine 6-phosphate undergoes a reversible reaction to glucosamine 1 phosphate through a phosphoglucosamine mutase. This compound is then acetylated through a bifunctional protein glmU to produce a N-Acetyl glucosamine 1-phosphate. N-Acetyl glucosamine 1-phosphate enters the nucleotide sugar synthesis by reacting with UTP and hydrogen ion through a bifunctional protein glmU releasing pyrophosphate and a Uridine diphosphate-N-acetylglucosamine.This compound can either be isomerized into a UDP-N-acetyl-D-mannosamine or undergo a reaction with phosphoenolpyruvic acid through UDP-N-acetylglucosamine 1-carboxyvinyltransferase releasing a phosphate and a UDP-N-Acetyl-alpha-D-glucosamine-enolpyruvate. UDP-N-acetyl-D-mannosamine undergoes a NAD dependent dehydrogenation through a UDP-N-acetyl-D-mannosamine dehydrogenase, releasing NADH, a hydrogen ion and a UDP-N-Acetyl-alpha-D-mannosaminuronate, This compound is then used in the production of enterobacterial common antigens. UDP-N-Acetyl-alpha-D-glucosamine-enolpyruvate is reduced through a NADPH dependent UDP-N-acetylenolpyruvoylglucosamine reductase, releasing a NADP and a UDP-N-acetyl-alpha-D-muramate. This compound is involved in the D-glutamine and D-glutamate metabolism.

Pathway: Amino Sugar and Nucleotide Sugar Metabolism II (SMP0435062)